. (ModelSEED/MicrobiomeNotebooks): Folate biosynthesis
Organism: Intestinimonas butyriciproducens
7 reactions and 2 genes.
The model file names no subsystems; reactions are grouped by the subsystem or pathway that their identifiers have in BiGG, VMH, KEGG or MetaCyc, so a group may be only a fragment of its pathway.

1. 2-Amino-4-hydroxy-6-(erythro-1,2,3-trihydroxypropyl) dihydropteridine triphosphate hydrolase, EC 3.5.4.16
   2,5-Diamino-6-(5'-triphosphoryl-3',4'-trihydroxy-2'-oxopentyl)- amino-4-oxopyrimidine → H2O + 7,8-Dihydroneopterin 3'-triphosphate  (cytosol)
   Genes: GDCFAC_07660

2. 2-Amino-4-hydroxy-6-(erythro-1,2,3-trihydroxypropyl) dihydropteridine triphosphate phosphohydrolase (alkaline optimum), EC 3.1.3.1
   3 H2O + 7,8-Dihydroneopterin 3'-triphosphate → 3 Phosphate + 3 H+ + Dihydroneopterin  (cytosol)
   Genes: GDCFAC_12340

3. 2-amino-4-hydroxy-6-(D-erythro-1,2,3-trihydroxypropyl)-7,8-dihydropteridine glycolaldehyde-lyase, EC 4.1.2.25
   Dihydroneopterin → Glycolaldehyde + 6-hydroxymethyl dihydropterin  (cytosol)

4. 2-amino-4-hydroxy-6-hydroxymethyl-7,8-dihydropteridine:4-aminobenzoate 2-amino-4-hydroxydihydropteridine-6-methenyltransferase, EC 2.5.1.15
   ABEE + 6-hydroxymethyl dihydropterin → Dihydropteroate + H2O  (cytosol)

5. 7,8-dihydropteroate:L-glutamate ligase (ADP-forming), EC 6.3.2.12, 6.3.2.17
   ATP + L-Glutamate + Dihydropteroate → ADP + Phosphate + H+ + Dihydrofolate  (cytosol)

6. chorismate:L-glutamine aminotransferase, EC 2.6.1.85
   L-Glutamine + Chorismate → L-Glutamate + ADC  (cytosol)

7. 4-amino-4-deoxychorismate pyruvate-lyase, EC 4.1.3.38
   ADC → Pyruvate + H+ + ABEE  (cytosol)